Pyrimidine metabolism in Gardnerella vaginalis
Subsystem of 2702.463 (emmamglass/bacterialvaginosis_interactions), a genome-scale metabolic model of Gardnerella vaginalis. It holds 34 reactions and 32 genes.
The model file names no subsystems; reactions are grouped by the subsystem or pathway that their identifiers have in BiGG, VMH, KEGG or MetaCyc, so a group may be only a fragment of its pathway.
Gene identifiers with a prefix, such as prag:EKN56_03970, appear to be sequence matches in KEGG and can belong to other species.

reaction | equation | compartment | EC | gene rule | PMID
Cytidine-5'-Monophosphate Phosphoribohydrolase | CMP + H2O ⇌ Cytosine + alpha-D-Ribose 5-phosphate | cytosol | 3.2.2.10 | prag:EKN56_03970 | -
Dctp Deaminase | dCTP + H2O + H+ ⇌ NH3 + dUTP | cytosol | 3.5.4.13 | gvg:HMPREF0421_20194 | -
Dutp Pyrophosphatase | dUTP + H2O → dUMP + PPi + 2 H+ | cytosol | 3.6.1.19, 3.6.1.23 | gvg:HMPREF0421_20624 or cst:CLOST_0588 or gvh:HMPREF9231_1158 | -
5,10-Methylenetetrahydrofolate:dUMP C-methyltransferase | 5-10-Methylenetetrahydrofolate + dUMP → dTMP + Dihydrofolate | cytosol | 2.1.1.45 | gvg:HMPREF0421_20547 | -
Thymidylate Kinase | ATP + H+ + dTMP ⇌ dTDP + ADP | cytosol | 2.7.4.12, 2.7.4.13, 2.7.4.9 | gvh:HMPREF9231_1283 | -
dTTP:uridine 5'-phosphotransferase | Uridine + TTP ⇌ H+ + UMP + dTDP | cytosol | 2.7.1.48 | - | -
Ump Kinase | ATP + H+ + UMP ⇌ ADP + UDP | cytosol | 2.7.4.14, 2.7.4.22, 2.7.4.4 | gvg:HMPREF0421_20809 or ske:Sked_19860 | -
Rxnqt-4150 | H2O + UMP → Phosphate + Uridine | cytosol | 3.1.3.5 | bih:BIP78_1623 | -
Uridine:Phosphate Alpha-D-Ribosyltransferase | Uridine + Phosphate ⇌ Uracil + Ribose 1-phosphate | cytosol | 2.4.2.2, 2.4.2.3 | psyt:DSAG12_03462 | -
UMP diphosphorylase | Uracil + PRPP → PPi + H+ + UMP | cytosol | 2.4.2.9 | gvg:HMPREF0421_20089 | -
dUTP:uridine 5'-phosphotransferase | Uridine + dUTP ⇌ H+ + UMP + dUDP | cytosol | 2.7.1.48 | - | -
2'-Deoxyuridine 5'-diphosphate:oxidized-thioredoxin | UDP + trdrd ⇌ dUDP + H2O + trdox | cytosol | 1.17.4.1 | gva:HMPREF0424_0177 or gvg:HMPREF0421_21333 or mev:Metev_0772 | -
ATP:dUMP phosphotransferase | ATP + H+ + dUMP ⇌ ADP + dUDP | cytosol | 2.7.4.4, 2.7.4.9 | gvh:HMPREF9231_1283 | -
Thioredoxin Reductase (Nadph) | NADPH + H+ + trdox ⇌ NADP + trdrd | cytosol | 1.6.4.5, 1.8.1.9 | gvg:HMPREF0421_20118 or tsm:ASU32_13775 or cmr:Cycma_1744 or tvo:TVG1183005 | -
2'-Deoxycytidine diphosphate:oxidized-thioredoxin 2'-oxidoreductase | CDP + trdrd ⇌ dCDP + H2O + trdox | cytosol | 1.17.4.1 | gva:HMPREF0424_0177 or gvg:HMPREF0421_21333 or mev:Metev_0772 | -
Cytidylate Kinase | dCMP + ATP + H+ ⇌ ADP + dCDP | cytosol | 2.7.4.14, 2.7.4.25 | ske:Sked_19860 | -
deoxyuridine:orthophosphate 2-deoxy-D-ribosyltransferase | Deoxyuridine + Phosphate ⇌ Uracil + deoxyribose-1-phosphate | cytosol | 2.4.2.1, 2.4.2.23, 2.4.2.3 | psyt:DSAG12_03462 | -
5'-nucleotidase (dTMP) | H2O + dTMP → Thymidine + Phosphate | cytosol | 3.1.3.35, 3.1.3.5 | bih:BIP78_1623 | -
5'-Nucleotidase (Dump) | H2O + dUMP → Phosphate + Deoxyuridine | cytosol | 3.1.3.5 | bih:BIP78_1623 | -
CARBPSYN-RXN | H2O + 2 ATP + L-Glutamine + H2CO3 → Carbamoylphosphate + 2 ADP + Phosphate + L-Glutamate + 2 H+ | cytosol | 6.3.5.5 | gvh:HMPREF9231_0806 or haxi:HAALTHF_04080n or gvh:HMPREF9231_0807 | -
ASPCARBTRANS-RXN | L-Aspartate + Carbamoylphosphate → Phosphate + H+ + N-Carbamoyl-L-aspartate | cytosol | 2.1.3.2 | gvg:HMPREF0421_20748 | -
Dihydroorotase | N-Carbamoyl-L-aspartate + H+ ⇌ S-Dihydroorotate + H2O | cytosol | 3.5.2.3 | gvg:HMPREF0421_20749 | -
(S)-Dihydroorotate:Nad+ Oxidoreductase | NAD + S-Dihydroorotate ⇌ Orotate + NADH + H+ | cytosol | 1.3.1.14, 1.3.3.2 | gvg:HMPREF0421_20752 | -
(S)-dihydroorotate:quinone oxidoreductase | Chinone + S-Dihydroorotate ⇌ Quinol + Orotate | cytosol | 1.3.5.2 | gvh:HMPREF9231_1161 | -
OPRT | PPi + H+ + Orotidylic acid ⇌ PRPP + Orotate | cytosol | 2.4.2.10 | gvh:HMPREF9231_0811 | -
Cytidylate Kinase | ATP + CMP + H+ ⇌ ADP + CDP | cytosol | 2.7.4.14, 2.7.4.25 | ske:Sked_19860 | -
ATP:pseudouridine 5'-phosphotransferase | Pseudouridine + ATP ⇌ Pseudouridine 5'-phosphate + ADP + H+ | cytosol | 2.7.1.83 | gvg:HMPREF0421_21148 | -
P1,P4-Bis(5'-Uridyl)-Tetraphosphate Uridylohydrolase | UppppU + H2O → UTP + H+ + UMP | cytosol | 3.6.1.17 | pas:Pars_2202 | -
CTP aminohydrolase | H2O + CTP + H+ ⇌ UTP + NH3 | cytosol | 3.5.4.13 | gvg:HMPREF0421_20194 | -
CTP synthase | H2O + ATP + L-Glutamine + UTP → ADP + Phosphate + L-Glutamate + CTP + 2 H+ | cytosol | 6.3.4.2 | gvh:HMPREF9231_0452 | -
Utp:Ammonia Ligase (Adp-Forming) | ATP + NH3 + UTP → ADP + Phosphate + CTP + 2 H+ | cytosol | 6.3.4.2 | gvh:HMPREF9231_0452 | -
ODCase | Orotidylic acid + H+ → CO2 + UMP | cytosol | 4.1.1.23 | gvg:HMPREF0421_20750 or gvh:HMPREF9231_0805 | -
5'-Nucleotidase (Dcmp) | H2O + dCMP → Deoxycytidine + Phosphate | cytosol | 3.1.3.-, 3.1.3.5 | bih:BIP78_1623 | -
Cytidine-5'-Monophosphate Phosphohydrolase | H2O + CMP → Cytidine + Phosphate | cytosol | 3.1.3.5, 3.1.3.91 | bih:BIP78_1623 | -